Lysine biosynthesis in Chlamydia psittaci WS/RT/E30
Subsystem of Path2Models BMID000000142409, a genome-scale metabolic model of Chlamydia psittaci WS/RT/E30. It holds 9 reactions and 8 genes.
The model assigns no subsystems; reactions are grouped by the KEGG pathway of their KEGG reaction, so a group may be only a fragment of its pathway. Arrows are two-way because the pipeline did not curate directions.

1. ATP:L-aspartate 4-phosphotransferase, EC 2.7.2.4
   ATP + L-aspartate(1-) <=> 4-phosphonato-L-aspartic acid(2-) + ADP  (intracellular)
   Genes: B601_0759

2. L-Aspartate-4-semialdehyde:NADP+ oxidoreductase (phosphorylating), EC 1.2.1.11
   H(+) + 4-phosphonato-L-aspartic acid(2-) + NADPH <=> L-aspartate 4-semialdehyde + NADP(+) + phosphate  (intracellular)
   Genes: B601_0760

3. L-aspartate-4-semialdehyde hydro-lyase [adding pyruvate and cyclizing; (2S,4S)-4-hydroxy-2,3,4,5-tetrahydrodipicolinate-forming], EC 4.3.3.-, 4.3.3.7
   pyruvate + L-aspartate 4-semialdehyde <=> H(+) + H2O + (4S)-4-hydroxy-2,3,4,5-tetrahydro-(2S)-dipicolinate  (intracellular)
   Genes: B601_0758

4. 2,3,4,5-Tetrahydrodipicolinate:NADP+ oxidoreductase, EC 1.3.1.26
   H(+) + NADPH + (S)-2,3-dihydrodipicolinate <=> (S)-2,3,4,5-tetrahydrodipicolinate(2-) + NADP(+)  (intracellular)
   Genes: B601_0761

5. LL-2,6-diaminoheptanedioate:2-oxoglutarate aminotransferase, EC 2.6.1.83
   H(+) + H2O + (S)-2,3,4,5-tetrahydrodipicolinate(2-) + L-glutamate <=> 2-oxoglutarate + (2S,6S)-2,6-diaminopimelic acid dizwitterion  (intracellular)
   Genes: B601_0279

6. LL-2,6-Diaminoheptanedioate 2-epimerase, EC 5.1.1.7
   (2S,6S)-2,6-diaminopimelic acid dizwitterion <=> meso-2,6-diaminopimelic acid dizwitterion  (intracellular)
   Genes: B601_0254

7. UDP-N-acetylmuramoyl-L-alanyl-D-glutamate:(L)-meso-2,6-diaminoheptanedioate gamma-ligase (ADP-forming), EC 6.3.2.13
   H(+) + UDP-N-acetylmuramoyl-L-alanyl-D-gamma-glutamyl-meso-2,6-diaminoheptanedioate(4-) + ADP + phosphate <=> ATP + meso-2,6-diaminopimelic acid dizwitterion + UDP-N-acetylmuramoyl-L-alanyl-D-glutamate(4-)  (intracellular)
   Genes: B601_0409

8. 2,3,4,5-Tetrahydrodipicolinate:NAD+ oxidoreductase, EC 1.3.1.26
   H(+) + NADH(2-) + (S)-2,3-dihydrodipicolinate <=> (S)-2,3,4,5-tetrahydrodipicolinate(2-) + NAD(+)  (intracellular)
   Genes: B601_0761

9. UDP-N-acetylmuramoyl-L-alanyl-D-glutamyl-meso-2,6-diaminoheptanedioate:D-alanyl-D-alanine ligase(ADP-forming), EC 6.3.2.10, 6.3.2.15
   H(+) + UDP-N-acetylmuramoyl-L-alanyl-D-glutamyl-6-carboxy-L-lysyl-D-alanyl-D-alanine + ADP + phosphate <=> UDP-N-acetylmuramoyl-L-alanyl-D-gamma-glutamyl-meso-2,6-diaminoheptanedioate(4-) + ATP + D-alanyl-D-alanine  (intracellular)
   Genes: B601_0927

Genes: B601_0759, B601_0760, B601_0279, B601_0927, B601_0758, B601_0761, B601_0254, B601_0409